Glycine and Serine Metabolism in Fusobacterium massiliense Marseille P2749
Subsystem of EMBL GEMs Fusobacterium massiliense Marseille P2749, a genome-scale metabolic model of Fusobacterium massiliense Marseille P2749. It holds 8 reactions and 8 genes.
The model file names no subsystems; reactions are grouped by the subsystem or pathway that their identifiers have in BiGG, VMH, KEGG or MetaCyc, so a group may be only a fragment of its pathway.

1. D-serine dehydrogenase (DSERDHr)
   Nicotinamide adenine dinucleotide phosphate + D-Serine <-> 2-Aminomalonate semialdehyde + H+ + Nicotinamide adenine dinucleotide phosphate - reduced  (cytosol)
   Genes: WP_074016623.1

2. L-serine dehydrogenase (LSERDHr), EC 1.1.1.276
   Nicotinamide adenine dinucleotide phosphate + L-Serine <-> 2-Aminomalonate semialdehyde + H+ + Nicotinamide adenine dinucleotide phosphate - reduced  (cytosol)
   Genes: WP_074016623.1 or WP_074016850.1

3. Glycine C-acetyltransferase (GLYAT), EC 2.3.1.37
   Acetyl-CoA + Glycine <-> L-2-Amino-3-oxobutanoate + Coenzyme A  (cytosol)
   Genes: WP_074017167.1

4. Phosphoglycerate dehydrogenase (PGCD), EC 1.1.1.95
   3-Phospho-D-glycerate + Nicotinamide adenine dinucleotide -> 3-Phosphohydroxypyruvate + H+ + Nicotinamide adenine dinucleotide - reduced  (cytosol)
   Genes: WP_074016727.1

5. Phosphoserine transaminase (PSERT), EC 2.6.1.52
   3-Phosphohydroxypyruvate + L-Glutamate -> 2-Oxoglutarate + O-Phospho-L-serine  (cytosol)

6. Phosphoserine phosphatase (L-serine) (PSP_L), EC 3.1.3.3
   H2O + O-Phospho-L-serine -> Phosphate + L-Serine  (cytosol)
   Genes: WP_074015879.1

7. L-serine deaminase (SERD_L), EC 4.3.1.19
   L-Serine -> Ammonium + Pyruvate  (cytosol)
   Genes: WP_074015881.1 or WP_074016747.1 or WP_074017318.1

8. L-threonine dehydrogenase (THRD), EC 1.1.1.103
   Nicotinamide adenine dinucleotide + L-Threonine -> L-2-Amino-3-oxobutanoate + H+ + Nicotinamide adenine dinucleotide - reduced  (cytosol)

Genes: WP_074016623.1, WP_074017167.1, WP_074016850.1, WP_074016727.1, WP_074015879.1, WP_074015881.1, WP_074016747.1, WP_074017318.1